A KEGG organism pathway
Organism: Acidithiobacillus caldus SM-1 (Prokaryotes > Bacteria > other Pseudomonadota > Acidithiobacillus)
Genes are placed on KEGG's reference pathway by orthology. The organism may not use every step.

Reactions
L-Tyrosine => L-Tyrosyl-tRNA(Tyr). ATP + L-Tyrosine + tRNA(Tyr) <=> AMP + Diphosphate + L-Tyrosyl-tRNA(Tyr) (R02918, EC 6.1.1.1). Catalysed by tyrosyl-tRNA synthetase: Atc_2783.
L-Alanine => L-Alanyl-tRNA. ATP + L-Alanine + tRNA(Ala) <=> AMP + Diphosphate + L-Alanyl-tRNA (R03038, EC 6.1.1.7). Catalysed by alanyl-tRNA synthetase: Atc_1683.
L-Arginine => L-Arginyl-tRNA(Arg). ATP + L-Arginine + tRNA(Arg) <=> AMP + Diphosphate + L-Arginyl-tRNA(Arg) (R03646, EC 6.1.1.19). Catalysed by arginyl-tRNA synthetase: Atc_2846.
L-Asparaginyl-tRNA(Asn) => L-Aspartyl-tRNA(Asn). L-Asparaginyl-tRNA(Asn) + L-Glutamate + Orthophosphate + ADP <=> L-Aspartyl-tRNA(Asn) + L-Glutamine + ATP + H2O (R04212, EC 6.3.5.6). Catalysed by aspartyl-tRNA(Asn)/glutamyl-tRNA(Gln) amidotransferase subunit A: Atc_2227; aspartyl-tRNA(Asn)/glutamyl-tRNA(Gln) amidotransferase subunit B: Atc_2226; aspartyl-tRNA(Asn)/glutamyl-tRNA(Gln) amidotransferase subunit C: Atc_2228.
L-Cysteine => L-Cysteinyl-tRNA(Cys). ATP + L-Cysteine + tRNA(Cys) <=> AMP + Diphosphate + L-Cysteinyl-tRNA(Cys) (R03650, EC 6.1.1.16). Catalysed by cysteinyl-tRNA synthetase: Atc_1429.
L-Glutamate => L-Glutamyl-tRNA(Gln). ATP + L-Glutamate + tRNA(Gln) <=> AMP + Diphosphate + L-Glutamyl-tRNA(Gln) (R03651, EC 6.1.1.24). Catalysed by nondiscriminating glutamyl-tRNA synthetase: Atc_1428.
Glutaminyl-tRNA => L-Glutamyl-tRNA(Gln). Glutaminyl-tRNA + L-Glutamate + Orthophosphate + ADP <=> L-Glutamyl-tRNA(Gln) + L-Glutamine + ATP + H2O (R03905, EC 6.3.5.7). Catalysed by aspartyl-tRNA(Asn)/glutamyl-tRNA(Gln) amidotransferase subunit A: Atc_2227; aspartyl-tRNA(Asn)/glutamyl-tRNA(Gln) amidotransferase subunit B: Atc_2226; aspartyl-tRNA(Asn)/glutamyl-tRNA(Gln) amidotransferase subunit C: Atc_2228.
Glycine => Glycyl-tRNA(Gly). ATP + Glycine + tRNA(Gly) <=> AMP + Diphosphate + Glycyl-tRNA(Gly) (R03654, EC 6.1.1.14). Catalysed by glycyl-tRNA synthetase alpha chain: Atc_2388; glycyl-tRNA synthetase beta chain: Atc_2389.
L-Histidine => L-Histidyl-tRNA(His). ATP + L-Histidine + tRNA(His) <=> AMP + Diphosphate + L-Histidyl-tRNA(His) (R03655, EC 6.1.1.21). Catalysed by histidyl-tRNA synthetase: Atc_1370.
L-Isoleucine => L-Isoleucyl-tRNA(Ile). ATP + L-Isoleucine + tRNA(Ile) <=> AMP + Diphosphate + L-Isoleucyl-tRNA(Ile) (R03656, EC 6.1.1.5). Catalysed by isoleucyl-tRNA synthetase: Atc_1735.
L-Leucine => L-Leucyl-tRNA. ATP + L-Leucine + tRNA(Leu) <=> AMP + Diphosphate + L-Leucyl-tRNA (R03657, EC 6.1.1.4). Catalysed by leucyl-tRNA synthetase: Atc_0421.
L-Lysine => L-Lysyl-tRNA. ATP + L-Lysine + tRNA(Lys) <=> AMP + Diphosphate + L-Lysyl-tRNA (R03658, EC 6.1.1.6). Catalysed by lysyl-tRNA synthetase, class II: Atc_0315.
L-Methionine => L-Methionyl-tRNA. ATP + L-Methionine + tRNA(Met) <=> AMP + Diphosphate + L-Methionyl-tRNA (R03659, EC 6.1.1.10). Catalysed by methionyl-tRNA synthetase: Atc_0412.
L-Methionyl-tRNA + 10-Formyltetrahydrofolate <=> Tetrahydrofolate + N-Formylmethionyl-tRNA (R03940, EC 2.1.2.9). Catalysed by methionyl-tRNA formyltransferase: Atc_0015.
L-Phenylalanine => L-Phenylalanyl-tRNA(Phe). ATP + L-Phenylalanine + tRNA(Phe) <=> AMP + Diphosphate + L-Phenylalanyl-tRNA(Phe) (R03660, EC 6.1.1.20). Catalysed by phenylalanyl-tRNA synthetase alpha chain: Atc_2557; phenylalanyl-tRNA synthetase beta chain: Atc_2558.
L-Proline => L-Prolyl-tRNA(Pro). ATP + L-Proline + tRNA(Pro) <=> AMP + Diphosphate + L-Prolyl-tRNA(Pro) (R03661, EC 6.1.1.15). Catalysed by prolyl-tRNA synthetase: Atc_0712.
L-Serine => L-Seryl-tRNA(Ser). ATP + L-Serine + tRNA(Ser) <=> AMP + Diphosphate + L-Seryl-tRNA(Ser) (R03662, EC 6.1.1.11). Catalysed by seryl-tRNA synthetase: Atc_2474.
L-Threonine => L-Threonyl-tRNA(Thr). ATP + L-Threonine + tRNA(Thr) <=> AMP + Diphosphate + L-Threonyl-tRNA(Thr) (R03663, EC 6.1.1.3). Catalysed by threonyl-tRNA synthetase: Atc_2553.
L-Tryptophan => L-Tryptophanyl-tRNA(Trp). ATP + L-Tryptophan + tRNA(Trp) <=> AMP + Diphosphate + L-Tryptophanyl-tRNA(Trp) (R03664, EC 6.1.1.2). Catalysed by tryptophanyl-tRNA synthetase: Atc_1709.
L-Valine => L-Valyl-tRNA(Val). ATP + L-Valine + tRNA(Val) <=> AMP + Diphosphate + L-Valyl-tRNA(Val) (R03665, EC 6.1.1.9). Catalysed by valyl-tRNA synthetase: Atc_0721.
L-Aspartate => L-Aspartyl-tRNA(Asp). tRNA(Asp) + L-Aspartate + ATP <=> L-Aspartyl-tRNA(Asp) + Diphosphate + AMP (R05577, EC 6.1.1.12). Catalysed by aspartyl-tRNA synthetase: Atc_2790.
L-Glutamate => L-Glutamyl-tRNA(Glu). tRNA(Glu) + L-Glutamate + ATP <=> L-Glutamyl-tRNA(Glu) + Diphosphate + AMP (R05578, EC 6.1.1.17, 6.1.1.24). Catalysed by glutamyl-tRNA synthetase: Atc_2443; nondiscriminating glutamyl-tRNA synthetase: Atc_1428.
L-Serine => L-Seryl-tRNA(Sec). ATP + L-Serine + tRNA(Sec) <=> AMP + Diphosphate + L-Seryl-tRNA(Sec) (R08218, EC 6.1.1.11). Catalysed by seryl-tRNA synthetase: Atc_2474.

Other genes on the map
Atc_t0017: tRNA-Ala [K14218]
Atc_t0032: tRNA Asn [K14220]
Atc_t0025: tRNA Asp [K14221]
Atc_t0029: tRNA-Cys [K14222]
Atc_t0047: tRNA His [K14226]
Atc_t0044: tRNA Phe [K14231]
Atc_t0015: tRNA-Ser [K14233]
Atc_t0012: tRNA Trp [K14235]
Atc_t0009: tRNA Tyr [K14236]

Name of this pathway: Aminoacyl-tRNA biosynthesis - Acidithiobacillus caldus SM-1
KEGG pathway acu00970
Class: Genetic Information Processing > Translation
